Citric acid cycle in Clostridioides difficile CD196
Subsystem of Clostridium difficile CD196 (MrKort/sbml-glpk_converter), a genome-scale metabolic model of Clostridioides difficile CD196. It holds 12 reactions and 16 genes.

1. aconitase (ACONT), EC 4.2.1.3
   Citrate <=> Isocitrate  (cytosol)
   Genes: 645462.11.peg.826

2. aconitase (half-reaction B, Isocitrate hydro-lyase) (ACONTb), EC 4.2.1.3
   Water + cis-Aconitate <=> Isocitrate  (cytosol)
   Genes: 645462.11.peg.826

3. isocitrate dehydrogenase NAD (ICDHx), EC 1.1.1.41
   Nicotinamide adenine dinucleotide + Isocitrate <=> Nicotinamide adenine dinucleotide - reduced + 2-Oxoglutarate + carbon dioxide  (cytosol)
   Genes: 645462.11.peg.827

4. 2-oxoglutarate synthase (rev) (OOR2r), EC 1.2.7.3
   carbon dioxide + Reduced ferredoxin + Succinyl-CoA <=> proton + 2-Oxoglutarate + Coenzyme A + Oxidized ferredoxin  (cytosol)
   Genes: (645462.11.peg.131 and 645462.11.peg.132 and 645462.11.peg.133) or (645462.11.peg.2189 and 645462.11.peg.2190 and 645462.11.peg.2191) or (645462.11.peg.2418 and 645462.11.peg.2419 and 645462.11.peg.2420)

5. aconitase (half-reaction A, Citrate hydro-lyase) (ACONTa), EC 4.2.1.3
   Citrate <=> Water + cis-Aconitate  (cytosol)
   Genes: 645462.11.peg.826

6. Citrate lyase (CITL), EC 4.1.3.6
   Citrate => acetate + Oxaloacetate  (cytosol)
   Genes: 645462.11.peg.1654

7. fumarate reductase (FRD2), EC 1.3.99.1
   Fumarate + Menaquinol 8 => Menaquinone 8 + Succinate  (cytosol)

8. fumarate reductase (FRD3), EC 1.3.99.1
   Fumarate + 2-Demethylmenaquinol 8 => 2-Demethylmenaquinone 8 + Succinate  (cytosol)

9. fumarate reductase (FRD7), EC 1.3.99.1
   Fumarate + Ubiquinol-8 => Succinate + Ubiquinone-8  (cytosol)

10. fumarase (FUM), EC 4.2.1.2
   Water + Fumarate <=> (S)-malate(2-)  (cytosol)
   Genes: 645462.11.peg.924 or 645462.11.peg.925

11. malic enzyme (NAD) (ME1), EC 1.1.1.38
   Nicotinamide adenine dinucleotide + (S)-malate(2-) => Nicotinamide adenine dinucleotide - reduced + carbon dioxide + pyruvate  (cytosol)
   Genes: 645462.11.peg.926

12. pyruvate carboxylase (PC), EC 6.4.1.1
   ATP + pyruvate + Bicarbonate => proton + hydrogenphosphate + ADP + Oxaloacetate  (cytosol)
   Genes: 645462.11.peg.22